One subsystem of new_model_v3 (LewisLabUCSD/celegans_reconciliation), a genome-scale metabolic model of an organism or community that the file does not name: 15 reactions and 8 genes.

reaction | equation | compartment | EC | gene rule | PMID
GTP cyclohydrolase I | H2O + GTP <-> Formate + 2-Amino-4-hydroxy-6-(erythro-1,2,3-trihydroxypropyl)dihydropteridine triphosphate | cytosol | 3.5.4.16 | F32G8.6 | -
GTP cyclohydrolase I | H2O + GTP <-> 2-Amino-4-hydroxy-6-(erythro-1,2,3-trihydroxypropyl)dihydropteridine triphosphate + Formate | nucleus | 3.5.4.16 | F32G8.6 | -
6-pyruvoyltetrahydropterin synthase | 2-Amino-4-hydroxy-6-(erythro-1,2,3-trihydroxypropyl)dihydropteridine triphosphate -> 6-Pyruvoyl-5,6,7,8-tetrahydropterin + Inorganic triphosphate | nucleus | 4.2.3.12 | B0041.6 | -
Sepiapterin reductase | 6-Pyruvoyl-5,6,7,8-tetrahydropterin + 2 NADPH -> Tetrahydrobiopterin + 2 NADP+ | nucleus | 1.1.1.153 | - | -
RXN_2881_c | 5,6,7,8-Tetrahydrofolate + Formaldehyde <-> H2O + 5,10-Methylenetetrahydrofolate | cytosol | - | - | -
Methylenetetrahydrofolate reductase (NADPH) | H+ + NADH + 5,10-Methylenetetrahydrofolate -> NAD+ + 5-Methyltetrahydrofolate | cytosol | 1.5.1.20 | C06A8.1 | -
Folatepolyglutamate(n) | H2O -> L-Glutamate + folylpolyglutamate(n) | cytosol | 3.4.19.9 | - | -
7,8-dihydropteroate:L-glutamate ligase (ADP-forming) | ATP + L-Glutamate + 7,8-dihydropteroate -> ADP + Phosphate + 7,8-Dihydrofolate | cytosol | 6.3.2.17 | F25B5.6 | -
RXN_3742_c | ATP + L-Glutamate -> ADP + Phosphate + folylpolyglutamate(n) | cytosol | 6.3.2.17 | F25B5.6 | -
7,8-dihydropteroate:L-glutamate ligase (ADP-forming) | ATP + L-Glutamate + 7,8-dihydropteroate -> ADP + Phosphate + 7,8-Dihydrofolate | mitochondrion | 6.3.2.17 | F25B5.6 | -
5-formyltetrahydrofolate cyclo-ligase | ATP + H+ + 5-Formyltetrahydrofolate -> ADP + Phosphate + 5,10-Methenyltetrahydrofolate | cytosol | 6.3.3.2 | Y106G6E.4 | -
RXN_3742_m | ATP + L-Glutamate -> ADP + Phosphate + folylpolyglutamate(n) | mitochondrion | 6.3.2.17 | F25B5.6 | -
dihydrofolate reductase | 2 NADP+ + 5,6,7,8-Tetrahydrofolate -> 2 H+ + 2 NADPH + Folate | cytosol | 1.5.1.3 | C36B1.7 | -
Methylenetetrahydrofolate dehydrogenase (NAD+) | NAD+ + 5,10-Methylenetetrahydrofolate -> NADH + 5,10-Methenyltetrahydrofolate | mitochondrion | 1.5.1.15 | K07E3.3 | -
RXN_7908_m | Tetrahydrobiopterin-4a-carbinolamine -> H2O + 6,7-Dihydrobiopterin | mitochondrion | 4.2.1.96 | T10B11.1 | -

Genes: C06A8.1, F32G8.6, F25B5.6, B0041.6, Y106G6E.4, C36B1.7, K07E3.3, T10B11.1

Subsystem: folate biosynthesis